Francisella tularensis subsp. novicida U112 (ModelSEED/ProjectNotebooks): Nicotinate and nicotinamide metabolism
Organism: Francisella tularensis subsp. novicida U112
11 reactions and 9 genes.
The model file names no subsystems; reactions are grouped by the subsystem or pathway that their identifiers have in BiGG, VMH, KEGG or MetaCyc, so a group may be only a fragment of its pathway.

- PPi + Nicotinamide ribonucleotide <-> H+ + PRPP + Nicotinamide in the cytosol. Nicotinamide-nucleotide:pyrophosphate (EC 2.4.2.12), encoded by peg_1416.
- 2 H+ + PRPP + Quinolinate -> Nicotinate ribonucleotide + CO2 + PPi in the cytosol. Nicotinate-nucleotide:pyrophosphate phosphoribosyltransferase (EC 2.4.2.19), encoded by peg_685.
- Nicotinate ribonucleotide + ATP <-> Deamido-NAD + PPi in the cytosol. ATP:nicotinamide-nucleotide adenylyltransferase (EC 2.7.7.1, 2.7.7.18), encoded by GAP.
- NH3 + ATP + Deamido-NAD -> AMP + NAD + PPi in the cytosol. Deamino-NAD+:ammonia ligase (AMP-forming) (EC 6.3.1.5, 6.3.5.1), encoded by GAP.
- Phosphate + N-Ribosylnicotinamide <-> Nicotinamide + Ribose 1-phosphate in the cytosol. N-Ribosylnicotinamide:orthophosphate ribosyltransferase (EC 2.4.2.1), encoded by peg_660.
- Nicotinate D-ribonucleoside + Phosphate <-> Niacin + Ribose 1-phosphate in the cytosol. Nicotinate D-ribonucleoside:orthophosphate ribosyltransferase (EC 2.4.2.1), encoded by peg_660.
- O2 + L-Aspartate -> H+ + Iminoaspartate + H2O2 in the cytosol. L-aspartate oxidase (EC 1.4.3.16), encoded by peg_686.
- Glycerone-phosphate + Iminoaspartate -> 2 H2O + H+ + Phosphate + Quinolinate in the cytosol. quinolinate synthase (EC 2.5.1.72), encoded by peg_684.
- ATP + Nicotinamide ribonucleotide <-> NAD + PPi in the cytosol. ATP:nicotinamide-nucleotide adenylyltransferase (EC 2.7.7.1, 2.7.7.18), encoded by peg_477.
- NAD + ATP <-> NADP + ADP in the cytosol. ATP:NAD+ 2'-phosphotransferase (EC 2.7.1.23), encoded by peg_1375.
- NADPH + NAD <-> NADP + NADH in the cytosol. NADPH:NAD+ oxidoreductase (B-specific) (EC 1.6.1.1, 1.6.1.2, 1.6.1.3), encoded by peg_990.